Cardiolipin Biosynthesis CL(18:1(9Z)/18:1(9Z)/18:3(6Z,9Z,12Z)/18:3(9Z,12Z,15Z)) (SMP0084776, PW085794)

Organism: Caenorhabditis elegans
Category: Metabolic

Reactions and transport
1. NADH + Dihydroxyacetone phosphate + Hydrogen Ion => NAD + Glycerol 3-phosphate; enzyme: Glycerol-3-phosphate dehydrogenase [NAD(+)], cytoplasmic (gpdh-2)
2. Oleoyl-CoA + Glycerol 3-phosphate => Coenzyme A + LPA(18:1(9Z)/0:0); enzyme: Probable glycerol-3-phosphate acyltransferase, mitochondrial (acl-6)
3. LPA(18:1(9Z)/0:0) + Oleoyl-CoA => Coenzyme A + PA(18:1(9Z)/18:1(9Z)); enzyme: Putative 1-acyl-sn-glycerol-3-phosphate acyltransferase acl-1 (acl-1)
4. Transport: PA(18:1(9Z)/18:1(9Z)) [Mitochondrial Outer Membrane] => PA(18:1(9Z)/18:1(9Z)) [Mitochondrial Inner Membrane]
5. Cytidine triphosphate + PA(18:1(9Z)/18:1(9Z)) => CDP-DG(18:1(9Z)/18:1(9Z)) + Pyrophosphate; enzyme: Phosphatidate cytidylyltransferase (cdgs-1); EC 2.7.7.41
6. CDP-DG(18:1(9Z)/18:1(9Z)) + Glycerol 3-phosphate => Cytidine monophosphate + PGP(18:1(9Z)/18:1(9Z)); enzyme: CDP-diacylglycerol--glycerol-3-phosphate 3-phosphatidyltransferase (pgs-1); EC 2.7.8.5
7. Water + PGP(18:1(9Z)/18:1(9Z)) => PG(18:1(9Z)/18:1(9Z)) + Phosphate; enzyme: Uncharacterized protein (F13D11.3)
8. CDP-DG(18:3(6Z,9Z,12Z)/18:3(9Z,12Z,15Z)) + PG(18:1(9Z)/18:1(9Z)) => Cytidine monophosphate + CL(18:1(9Z)/18:1(9Z)/18:3(6Z,9Z,12Z)/18:3(9Z,12Z,15Z)); enzyme: Probable cardiolipin synthase (CMP-forming) (crls-1)

Linked pathways
Glycolysis via Dihydroxyacetone phosphate

Proteins
Probable glycerol-3-phosphate dehydrogenase 2 (gpdh-2, P34517); Probable cardiolipin synthase (CMP-forming) (crls-1, O01916); Uncharacterized protein (F13D11.3, Q19388); CDP-diacylglycerol--glycerol-3-phosphate 3-phosphatidyltransferase (pgs-1, Q9BL79); Phosphatidate cytidylyltransferase (cdgs-1, P53439); Putative 1-acyl-sn-glycerol-3-phosphate acyltransferase acl-1 (acl-1, Q93841); Probable glycerol-3-phosphate acyltransferase, mitochondrial (acl-6, Q22949)

Metabolites
CDP-DG(18:1(9Z)/18:1(9Z)); CDP-DG(18:3(6Z,9Z,12Z)/18:3(9Z,12Z,15Z)); CL(18:1(9Z)/18:1(9Z)/18:3(6Z,9Z,12Z)/18:3(9Z,12Z,15Z)); Coenzyme A; Cytidine monophosphate; Cytidine triphosphate; Dihydroxyacetone phosphate; Glycerol 3-phosphate; Hydrogen Ion; LPA(18:1(9Z)/0:0); NAD; NADH; Oleoyl-CoA; PA(18:1(9Z)/18:1(9Z)); PG(18:1(9Z)/18:1(9Z)); PGP(18:1(9Z)/18:1(9Z)); Phosphate; Pyrophosphate; Water

Summary
Cardiolipin (CL) is an important component of the inner mitochondrial membrane where it constitutes about 20% of the total lipid composition. It is essential for the optimal function of numerous enzymes that are involved in mitochondrial energy metabolism (Wikipedia). Cardiolipin biosynthesis occurs mainly in the mitochondria, but there also exists an alternative synthesis route for CDP-diacylglycerol that takes place in the endoplasmic reticulum. This second route may supplement this pathway. All membrane-localized enzymes are coloured dark green in the image. First, dihydroxyacetone phosphate (or glycerone phosphate) from glycolysis is used by the cytosolic enzyme glycerol-3-phosphate dehydrogenase [NAD(+)] to synthesize sn-glycerol 3-phosphate. Second, the mitochondrial outer membrane enzyme glycerol-3-phosphate acyltransferase esterifies an acyl-group to the sn-1 position of sn-glycerol 3-phosphate to form 1-acyl-sn-glycerol 3-phosphate (lysophosphatidic acid or LPA). Third, the enzyme 1-acyl-sn-glycerol-3-phosphate acyltransferase converts LPA into phosphatidic acid (PA or 1,2-diacyl-sn-glycerol 3-phosphate) by esterifying an acyl-group to the sn-2 position of the glycerol backbone. PA is then transferred to the inner mitochondrial membrane to continue cardiolipin synthesis. Fourth, magnesium-dependent phosphatidate cytidylyltransferase catalyzes the conversion of PA into CDP-diacylglycerol. Fifth, CDP-diacylglycerol--glycerol-3-phosphate 3-phosphatidyltransferase synthesizes phosphatidylglycerophosphate (PGP). Sixth, phosphatidylglycerophosphatase and protein-tyrosine phosphatase dephosphorylates PGP to form phosphatidylglycerol (PG). Last, cardiolipin synthase catalyzes the synthesis of cardiolipin by transferring a phosphatidyl group from a second CDP-diacylglycerol to PG.